# Cardiolipin Biosynthesis CL(18:0/20:3(11Z,14Z,17Z)/14:0/16:1(9Z)) (SMP0651086)

Organism: Rattus norvegicus
Category: Metabolite Pathway / Metabolic
Propagated by homology from SMP0213179

## Description
Cardiolipin (CL) is an important component of the inner mitochondrial membrane where it constitutes about 20% of the total lipid composition. It is essential for the optimal function of numerous enzymes that are involved in mitochondrial energy metabolism (Wikipedia). Cardiolipin biosynthesis occurs mainly in the mitochondria, but there also exists an alternative synthesis route for CDP-diacylglycerol that takes place in the endoplasmic reticulum. This second route may supplement this pathway. All membrane-localized enzymes are coloured dark green in the image. First, dihydroxyacetone phosphate (or glycerone phosphate) from glycolysis is used by the cytosolic enzyme glycerol-3-phosphate dehydrogenase [NAD(+)] to synthesize sn-glycerol 3-phosphate. Second, the mitochondrial outer membrane enzyme glycerol-3-phosphate acyltransferase esterifies an acyl-group to the sn-1 position of sn-glycerol 3-phosphate to form 1-acyl-sn-glycerol 3-phosphate (lysophosphatidic acid or LPA). Third, the enzyme 1-acyl-sn-glycerol-3-phosphate acyltransferase converts LPA into phosphatidic acid (PA or 1,2-diacyl-sn-glycerol 3-phosphate) by esterifying an acyl-group to the sn-2 position of the glycerol backbone. PA is then transferred to the inner mitochondrial membrane to continue cardiolipin synthesis. Fourth, magnesium-dependent phosphatidate cytidylyltransferase catalyzes the conversion of PA into CDP-diacylglycerol. Fifth, CDP-diacylglycerol--glycerol-3-phosphate 3-phosphatidyltransferase synthesizes phosphatidylglycerophosphate (PGP). Sixth, phosphatidylglycerophosphatase and protein-tyrosine phosphatase dephosphorylates PGP to form phosphatidylglycerol (PG). Last, cardiolipin synthase catalyzes the synthesis of cardiolipin by transferring a phosphatidyl group from a second CDP-diacylglycerol to PG. It requires a divalent metal cation cofactor.

## References
PMID 15057822, PMID 22673903, PMID 15489334, PMID 15632090